Cardiolipin Biosynthesis CL(a-13:0/i-17:0/a-21:0/18:2(9Z,11Z))[rac] (PW547761)

Organism: Mus musculus
Category: Metabolic
Propagated by homology from PW469790

Description:
Cardiolipin (CL) is an important component of the inner mitochondrial membrane where it constitutes about 20% of the total lipid composition. It is essential for the optimal function of numerous enzymes that are involved in mitochondrial energy metabolism (Wikipedia). Cardiolipin biosynthesis occurs mainly in the mitochondria, but there also exists an alternative synthesis route for CDP-diacylglycerol that takes place in the endoplasmic reticulum. This second route may supplement this pathway. All membrane-localized enzymes are coloured dark green in the image. First, dihydroxyacetone phosphate (or glycerone phosphate) from glycolysis is used by the cytosolic enzyme glycerol-3-phosphate dehydrogenase [NAD(+)] to synthesize sn-glycerol 3-phosphate. Second, the mitochondrial outer membrane enzyme glycerol-3-phosphate acyltransferase esterifies an acyl-group to the sn-1 position of sn-glycerol 3-phosphate to form 1-acyl-sn-glycerol 3-phosphate (lysophosphatidic acid or LPA). Third, the enzyme 1-acyl-sn-glycerol-3-phosphate acyltransferase converts LPA into phosphatidic acid (PA or 1,2-diacyl-sn-glycerol 3-phosphate) by esterifying an acyl-group to the sn-2 position of the glycerol backbone. PA is then transferred to the inner mitochondrial membrane to continue cardiolipin synthesis. Fourth, magnesium-dependent phosphatidate cytidylyltransferase catalyzes the conversion of PA into CDP-diacylglycerol. Fifth, CDP-diacylglycerol--glycerol-3-phosphate 3-phosphatidyltransferase synthesizes phosphatidylglycerophosphate (PGP). Sixth, phosphatidylglycerophosphatase and protein-tyrosine phosphatase dephosphorylates PGP to form phosphatidylglycerol (PG). Last, cardiolipin synthase catalyzes the synthesis of cardiolipin by transferring a phosphatidyl group from a second CDP-diacylglycerol to PG. It requires a divalent metal cation cofactor.

Reactions among these elements:
1. Dihydroxyacetone phosphate + NADH => Glycerol 3-phosphate + NAD; catalyst: Glycerol-3-phosphate dehydrogenase [NAD(+)], cytoplasmic (Gpd1)
2. Anteisotridecanoyl-CoA + Glycerol 3-phosphate => Coenzyme A + LysoPA(a-13:0/0:0); catalyst: Glycerol-3-phosphate acyltransferase
3. LysoPA(a-13:0/0:0) + Isoheptadecanoyl-CoA => PA(a-13:0/i-17:0) + Coenzyme A; catalyst: 1-Acyl-sn-glycerol-3-phosphate acyltransferase epsilon
4. Cytidine triphosphate + PA(a-13:0/i-17:0) => Pyrophosphate + CDP-DG(a-13:0/i-17:0); catalyst: Phosphatidate cytidylyltransferase 2
5. CDP-DG(a-13:0/i-17:0) + Glycerol 3-phosphate => PGP(a-13:0/i-17:0) + Cytidine monophosphate; catalyst: CDP-diacylglycerol--glycerol-3-phosphate 3-phosphatidyltransferase, mitochondrial

Proteins:
Glycerol-3-phosphate dehydrogenase [NAD(+)], cytoplasmic (Gpd1, P13707); Glycerol-3-phosphate dehydrogenase [NAD(+)], cytoplasmic (Gpd1, Q5DTS5); 1-Acyl-sn-glycerol-3-phosphate acyltransferase epsilon (Agpat5, Q9D1E8); 1-acyl-sn-glycerol-3-phosphate acyltransferase epsilon (Agpat5, Q8CGN6); Phosphatidate cytidylyltransferase 2 (Cds2, Q99L43); Phosphatidate cytidylyltransferase 2 (Cds2, Q6NSU1); CDP-diacylglycerol--glycerol-3-phosphate 3-phosphatidyltransferase, mitochondrial (Pgs1, Q8BHF7); CDP-diacylglycerol--glycerol-3-phosphate 3-phosphatidyltransferase, mitochondrial (Pgs1, Q8R4R7); Phosphatidylglycerophosphatase and protein-tyrosine phosphatase 1 (Ptpmt1, Q66GT5); Phosphatidylglycerophosphatase and protein-tyrosine phosphatase 1 (Ptpmt1, Q9D622); Glycerol-3-phosphate acyltransferase; Cardiolipin synthase

Genes in the diagram:
Gpam, Crls1

Metabolites:
Anteisotridecanoyl-CoA; CDP-DG(a-13:0/i-17:0); CDP-DG(a-21:0/18:2(9Z,11Z)); Coenzyme A; Cytidine monophosphate; Cytidine triphosphate; Dihydroxyacetone phosphate; Glycerol 3-phosphate; Hydrogen Ion; Isoheptadecanoyl-CoA; LysoPA(a-13:0/0:0); NAD; NADH; PA(a-13:0/i-17:0); PG(16:0/16:0); PGP(a-13:0/i-17:0); Phosphate; Pyrophosphate; Water